2676753.3 (emmamglass/bacterialvaginosis_interactions): Porphyrin and chlorophyll metabolism
Organism: Bifidobacteriaceae bacterium NR043
10 reactions and 11 genes.
The model file names no subsystems; reactions are grouped by the subsystem or pathway that their identifiers have in BiGG, VMH, KEGG or MetaCyc, so a group may be only a fragment of its pathway.
The model names genes by KEGG entries, such as ckp:ckrop_1905. These are probably homologs, not this organism's own genes.

- L-Glutamate1-semialdehyde <-> 5-Aminolevulinate in the cytosol. (S)-4-Amino-5-oxopentanoate 4,5-aminomutase (EC 5.4.3.8), encoded by ckp:ckrop_1905.
- S-Adenosyl-L-methionine + Cobalt-precorrin 5B <-> S-Adenosyl-homocysteine + Cobalt-precorrin 6 + H+ in the cytosol. S-Adenosyl-L-Methionine:Cobalt-Precorrin-5B (C1)-Methyltransferase (EC 2.1.1.195), encoded by pth:PTH_0951 or fpra:CG447_11805.
- Precorrin 4 + S-Adenosyl-L-methionine <-> Precorrin 5 + S-Adenosyl-homocysteine + H+ in the cytosol. S-adenosyl-L-methionine:precorrin-4 C11 methyltransferase (EC 2.1.1.133), encoded by metz:METMT2_0447.
- Cobalt-precorrin 4 + S-Adenosyl-L-methionine <-> Cobalt-precorrin 5 + S-Adenosyl-homocysteine in the cytosol. Precorrin-4 C11-Methyltransferase (EC 2.1.1.133), encoded by metz:METMT2_0447.
- Mg + Protoporphyrin + H2O + ATP <-> Mg-protoporphyrin IX + ADP + Phosphate + 3 H+ in the cytosol. Magnesium-protoporphyrin IX chelatase (EC 6.6.1.1), encoded by ssan:NX02_18490 or mka:MK0192.
- Dimethylbenzimidazole + Nicotinate ribonucleotide <-> alpha-Ribazole 5'-phosphate + H+ + Niacin in the cytosol. CobT (EC 2.4.2.21), encoded by bpsa:BBU_1201.
- H2O + alpha-Ribazole 5'-phosphate -> alpha-Ribazole + Phosphate in the cytosol. alpha-ribazole 5-phosphate phosphatase (EC 3.1.3.73), encoded by cjk:jk0669.
- Co2+ + Sirohydrochlorin <-> Cobalt-precorrin 2 + 2 H+ in the cytosol. Anaerobic Cobalt Chelatase (EC 4.99.1.3), encoded by kal:KALB_1452.
- CoproporphyrinogenIII + 2 S-Adenosyl-L-methionine <-> ProtoporphyrinogenIX + 2 5'-Deoxyadenosine + 2 CO2 + 2 L-Methionine in the cytosol. Coproporphyrinogen-Iii:S-Adenosyl-L-Methionine Oxidoreductase(Decarboxylating) (EC 1.3.98.3, 1.3.99.22), encoded by dfo:Dform_00671.
- Adenosyl cobyrinate diamide + 4 H2O + 4 ATP + 4 L-Glutamine <-> Adenosylcobyric acid + 4 ADP + 4 Phosphate + 4 L-Glutamate + 4 H+ in the cytosol. adenosylcobyric acid synthase (glutamine-hydrolysing) (EC 6.3.5.10), encoded by dor:Desor_2793.